AGORA2 Bifidobacterium dentium JCVIHMP022: Methionine and cysteine metabolism
Organism: Bifidobacterium dentium JCVIHMP022
19 reactions and 26 genes.

1. Methyltransferase (5MTHCYST), EC 2.1.1.-
   5 Methyltetrahydropteroyltri L glutamate + S-Adenosyl-L-homocysteine + H+ <-> S-Adenosyl-L-methionine + Tetrahydropteroyltri L glutamate  (cytosol)
   Genes: WP_003841802.1 or HMPREF9003_RS03040

2. Adenosylhomocysteinase (AHC), EC 3.3.1.1
   S-Adenosyl-L-homocysteine + H2O <-> Adenosine + L-homocysteine  (cytosol)
   Genes: WP_003842620.1 or HMPREF9003_RS11240

3. O-Acetyl-L-homoserine acetate-lyase (AHSERL3), EC 2.5.1.49
   O-Acetyl-L-homoserine + Reduced thioredoxin + thiosulfate(2-) <-> Acetate + H+ + L-homocysteine + Sulfite + Oxidized thioredoxin  (cytosol)
   Genes: HMPREF9003_RS04170 or HMPREF9003_RS09485

4. Cystathionine Beta-Synthase (CYSTS), EC 4.2.1.22
   L-homocysteine + L-serine -> L-cystathionine + H2O  (cytosol)
   Genes: 553191.3.1867_8.peg

5. Cystathionine G-Lyase (CYSTGL), EC 4.4.1.1
   L-cystathionine + H2O -> 2-Oxobutanoate + L-cysteine + Ammonium  (cytosol)
   Genes: WP_003842655.1 or HMPREF9003_RS09145

6. Cysteine Desulfhydrase (CYSDS), EC 4.4.1.1
   L-cysteine + H2O -> Hydrogen sulfide + Ammonium + Pyruvate  (cytosol)
   Genes: WP_003842655.1 or HMPREF9003_RS09145

7. O-acetylhomoserine (thiol)-lyase (AHSERL2), EC 2.5.1.49
   O-Acetyl-L-homoserine + Hydrogen sulfide -> Acetate + H+ + L-homocysteine  (cytosol)
   Genes: 553191.3.1941.peg or 553191.3.838.peg

8. 5 methyltetrahydropteroyltriglutamate homocysteine S methyltransferase (MTHPTGHM), EC 2.1.1.14
   5 Methyltetrahydropteroyltri L glutamate + L-homocysteine -> L-methionine + Tetrahydropteroyltri L glutamate  (cytosol)
   Genes: 553191.3.612_18.peg or 553191.3.64_20.peg

9. Methionine Adenosyltransferase (METAT), EC 2.5.1.6
   ATP + H2O + L-methionine -> S-Adenosyl-L-methionine + phosphate + Diphosphate  (cytosol)
   Genes: HMPREF9003_RS05810

10. cysteine synthase (CYSS), EC 2.5.1.47
   O-Acetyl-L-serine + Hydrogen sulfide -> Acetate + L-cysteine + H+  (cytosol)
   Genes: 553191.3.1867_8.peg

11. O-succinylhomoserine lyase reversible (SHSL1r), EC 4.2.99.9
   L-cysteine + O-Succinyl-L-homoserine <-> L-cystathionine + H+ + Succinate  (cytosol)
   Genes: WP_003842485.1

12. O-succinylhomoserine lyase (H2S), irreversible (SHSL2), EC 4.2.99.9
   Hydrogen sulfide + O-Succinyl-L-homoserine -> H+ + L-homocysteine + Succinate  (cytosol)
   Genes: HMPREF9003_RS09485 or HMPREF9003_RS04170

13. S-adenosylhomocysteine nucleosidase reversible (AHCYSNS_r), EC 3.2.2.9
   S-Adenosyl-L-homocysteine + H2O <-> Adenine + S-Ribosyl-L-homocysteine  (cytosol)
   Genes: (HMPREF9003_RS10790 or WP_003837455.1) and HMPREF9003_RS10790

14. S-ribosylhomocysteine cleavage enzyme (RHCCE), EC 4.4.1.21
   S-Ribosyl-L-homocysteine -> 4,5-dihydroxy-2,3-pentanedione + L-homocysteine  (cytosol)
   Genes: WP_003844880.1 or HMPREF9003_RS09135

15. homoserine O-trans-acetylase (HSERTA), EC 2.3.1.31
   Acetyl-CoA + L-homoserine <-> O-Acetyl-L-homoserine + CoA  (cytosol)
   Genes: 553191.3.1787.peg

16. 3-Mercaptolactate:NAD+ Oxidoreductase (MCLOR), EC 1.1.1.27
   3-Mercaptolactate + NAD+ <-> H+ + 3-mercaptopyruvate + NADH  (cytosol)
   Genes: HMPREF9003_RS08415 or WP_003839412.1

17. Serine acetyltransferase (EC 2.3.1.30) (SERATi)
   Acetyl-CoA + L-serine -> O-Acetyl-L-serine + CoA  (cytosol)
   Genes: 553191.3.2079_4.peg or 553191.3.286_4.peg or 553191.3.36_4.peg

18. O-succinylhomoserine lyase (elimination) (SHSL4)
   H2O + O-Succinyl-L-homoserine -> 2-Oxobutanoate + H+ + Ammonium + Succinate  (cytosol)
   Genes: WP_003842485.1

19. L-Serine Ammonia-Lyase Ec:4.3.1.17 (r0060)
   L-serine -> Ammonium + Pyruvate  (cytosol)
   Genes: HMPREF9003_RS01785 and HMPREF9003_RS01785